One subsystem of lane121s003965_shovill (franciscozorrilla/soil_auxo), a genome-scale metabolic model of an organism or community that the file does not name: 84 reactions and 57 genes.
The model file names no subsystems; reactions are grouped by the subsystem or pathway that their identifiers have in BiGG, VMH, KEGG or MetaCyc, so a group may be only a fragment of its pathway.

reaction | equation | compartment | EC | gene rule | PMID
2-dehydro-D-gluconate reductase (NADH) | 2-Dehydro-D-gluconate + H+ + NADH -> D-Gluconate + NAD+ | cytosol | - | contig00032_9 | -
5-keto-D-gluconate 5-reductase | D-Gluconate + NAD+ <-> 5-Dehydro-D-gluconate + H+ + NADH | cytosol | - | - | -
L-idonate 5-dehydrogenase | 5-Dehydro-D-gluconate + H+ + NADH <-> L-Idonate + NAD+ | cytosol | 1.1.1.264, 1.1.1.366 | - | -
2-dehydro-D-gluconate reductase (NADPH) | 2-Dehydro-D-gluconate + H+ + NADPH -> D-Gluconate + NADP+ | cytosol | 1.1.1.215 | contig00032_9 | -
Alpha-amylase | 1,4-alpha-D-glucan -> Maltohexaose | cytosol | - | contig00007_206 | -
Maltodextrin glucosidase (maltohexaose) | H2O + Maltohexaose -> D-Glucose + Maltopentaose | cytosol | 3.2.1.20 | contig00003_301 or contig00003_302 | -
Xylose isomerase | D-Glucose <-> D-Fructose | cytosol | 5.3.1.5 | - | -
Hexokinase (D-fructose:ATP) | ATP + D-Fructose -> ADP + D-Fructose 6-phosphate + H+ | cytosol | 2.7.1.1, 2.7.1.4 | - | -
D-fructose 6-phosphate phosphatase | D-Fructose 6-phosphate + H2O -> D-Fructose + Phosphate | cytosol | - | contig00003_341 or contig00017_23 | -
Mannitol-1-phosphate 5-dehydrogenase | D-Mannitol 1-phosphate + NAD+ <-> D-Fructose 6-phosphate + H+ + NADH | cytosol | 1.1.1.17 | - | -
Mannose-6-phosphate isomerase | D-Mannose 6-phosphate <-> D-Fructose 6-phosphate | cytosol | 5.3.1.8 | contig00002_97 or contig00006_117 | -
Maltodextrin glucosidase (maltopentaose) | H2O + Maltopentaose -> D-Glucose + Maltotetraose | cytosol | 3.2.1.20, 3.2.1.74 | contig00003_301 or contig00003_302 | -
Maltodextrin glucosidase (maltotetraose) | H2O + Maltotetraose -> D-Glucose + Maltotriose | cytosol | - | contig00003_301 or contig00003_302 | -
Maltodextrin glucosidase (maltotriose) | H2O + Maltotriose -> D-Glucose + Maltose | cytosol | 3.2.1.20 | contig00003_301 or contig00003_302 | -
Maltodextrin phosphorylase (maltoheptaose) | Maltoheptaose + Phosphate <-> D-Glucose 1-phosphate + Maltohexaose | cytosol | 2.4.1.1 | - | -
Phosphoglucomutase | D-Glucose 1-phosphate <-> D-Glucose 6-phosphate | cytosol | 5.4.2.2, 5.4.2.5, 5.4.2.8 | contig00017_78 | -
Alpha-amylase (periplasm) | 1,4-alpha-D-glucan -> Maltohexaose | periplasm | - | contig00004_125 | -
Arbutin 6-phosphate glucohydrolase | Arbutin 6-phosphate + H2O -> D-Glucose 6-phosphate + Hydroquinone | cytosol | 3.2.1.86 | contig00001_224 or contig00005_103 | -
Acetyl-CoA:acetoacetyl-CoA transferase | Acetoacetate + Acetyl-CoA -> Acetoacetyl-CoA + Acetate | cytosol | 2.8.3.8, 2.8.3.9 | contig00001_950 | -
N-acetylmuramate 6-phosphate hydrolase | N-acetylmuramate 6-phosphate + H2O -> N-Acetyl-D-glucosamine 6-phosphate + D-Lactate | cytosol | 4.2.1.126 | contig00010_72 | -
N-acetylglucosamine-6-phosphate deacetylase | N-Acetyl-D-glucosamine 6-phosphate + H2O -> Acetate + D-Glucosamine 6-phosphate | cytosol | 3.5.1.25 | contig00003_344 | -
Glucosamine-6-phosphate deaminase | D-Glucosamine 6-phosphate + H2O -> D-Fructose 6-phosphate + Ammonium | cytosol | 3.5.99.6 | contig00003_343 | -
Adenosine hydrolase | Adenosine + H2O -> Adenine + D-Ribose | cytosol | 3.2.2.1, 3.2.2.7, 3.2.2.8 | contig00007_152 | -
Ribokinase | ATP + D-Ribose -> ADP + H+ + Alpha-D-Ribose 5-phosphate | cytosol | 2.7.1.15 | contig00011_23 | -
Phosphopentomutase | Alpha-D-Ribose 1-phosphate <-> Alpha-D-Ribose 5-phosphate | cytosol | 5.4.2.2, 5.4.2.7 | contig00003_378 | -
Ribose 5-phosphate phosphatase | H2O + Alpha-D-Ribose 5-phosphate -> Phosphate + D-Ribose | cytosol | - | contig00003_341 or contig00017_23 | -
Alcohol dehydrogenase (glycerol) | D-Glyceraldehyde + H+ + NADH <-> Glycerol + NAD+ | cytosol | 1.1.1.21, 1.1.1.72 | contig00019_55 | -
Glycerol kinase | ATP + Glycerol -> ADP + Glycerol 3-phosphate + H+ | cytosol | 2.7.1.30 | contig00004_240 | -
Glycerol-3-phosphatase | Glycerol 3-phosphate + H2O -> Glycerol + Phosphate | cytosol | 3.1.3.2, 3.1.3.21 | contig00003_341 or contig00017_23 | -
Aldehyde dehydrogenase (phenylacetaldehyde, NAD) | H2O + NAD+ + Phenylacetaldehyde <-> 2 H+ + NADH + Phenylacetic acid | cytosol | 1.2.1.39, 1.2.1.5 | - | -
Phenylacetate-CoA ligase | ATP + CoA + Phenylacetic acid -> AMP + Phenylacetyl-CoA + Diphosphate | cytosol | 6.2.1.30 | - | -
Aldehyde dehydrogenase (butanal, NAD) | Butanal + H2O + NAD+ -> Butyrate (n-C4:0) + 2 H+ + NADH | cytosol | - | contig00007_149 | -
Acetyl-CoA:butyrate-CoA transferase | Acetyl-CoA + Butyrate (n-C4:0) -> Acetate + Butanoyl-CoA | cytosol | 2.8.3.8 | contig00001_950 | -
Allantoate amidohydrolase | Allantoate + 2 H2O + 2 H+ -> CO2 + 2 Ammonium + (-)-Ureidoglycolate | cytosol | 3.5.3.9 | - | -
Arginine deiminase | L-Arginine + H2O -> L-Citrulline + Ammonium | cytosol | 3.5.3.6 | contig00008_148 | -
6-phospho-beta-glucosidase | 6-Phospho-beta-D-glucosyl-(1,4)-D-glucose + H2O -> D-Glucose 6-phosphate + D-Glucose | cytosol | - | contig00001_224 or contig00005_103 | -
3,5-cyclic-nucleotide phosphodiesterase | Cyclic diguanosine monophosphate + H2O -> 5-Phosphoguanylyl(3->5)guanosine + H+ | cytosol | - | contig00001_34 or contig00005_242 or contig00005_291 or contig00007_267 | -
Cytidine hydrolase | Cytidine + H2O -> Cytosine + D-Ribose | cytosol | 3.2.2.3, 3.2.2.8 | contig00001_371 or contig00001_592 | -
2,5-diketo-D-gluconate reductase | 2,5-diketo-D-gluconate + H+ + NADPH -> 2-Dehydro-L-gulonate + NADP+ | cytosol | - | - | -
2-Dehydro-L-gulonate reductase to gluconate (NADH) | 2-Dehydro-L-gulonate + H+ + NADH -> D-Gluconate + NAD+ | cytosol | - | contig00032_9 | -
2-Dehydro-L-gulonate reductase to gluconate (NADPH) | 2-Dehydro-L-gulonate + H+ + NADPH -> D-Gluconate + NADP+ | cytosol | - | contig00032_9 | -
2-dehydro-L-gulonate reductase (NADH) | 2-Dehydro-L-gulonate + H+ + NADH -> L-Idonate + NAD+ | cytosol | - | contig00032_9 | -
2-dehydro-L-gulonate reductase (NADPH) | 2-Dehydro-L-gulonate + H+ + NADPH -> L-Idonate + NADP+ | cytosol | - | contig00032_9 | -
2,5-diketo-D-gluconate reductase (NADH) | 2,5-diketo-D-gluconate + H+ + NADH -> 5-Dehydro-D-gluconate + NAD+ | cytosol | - | contig00032_9 | -
2,5-diketo-D-gluconate reductase (NADPH) | 2,5-diketo-D-gluconate + H+ + NADPH -> 5-Dehydro-D-gluconate + NADP+ | cytosol | 1.1.1.215 | contig00032_9 | -
Deoxyribokinase | ATP + Deoxyribose -> 2-Deoxy-D-ribose 5-phosphate + ADP + H+ | cytosol | 2.7.1.15 | contig00011_23 | -
Deoxyribose-phosphate aldolase | 2-Deoxy-D-ribose 5-phosphate -> Acetaldehyde + Glyceraldehyde 3-phosphate | cytosol | 4.1.2.4 | contig00008_124 | -
Aldehyde dehydrogenase (acetaldehyde, NAD) | Acetaldehyde + H2O + NAD+ -> Acetate + 2 H+ + NADH | cytosol | 1.2.1.3, 1.2.1.5 | contig00001_956 or contig00007_149 | -
Tagatose-bisphosphate aldolase | D-Tagatose 1,6-biphosphate <-> Dihydroxyacetone phosphate + Glyceraldehyde 3-phosphate | cytosol | 4.1.2.40 | - | -
Alkaline phosphatase | Dihydroxyacetone phosphate + H2O -> Dihydroxyacetone + Phosphate | cytosol | 3.1.3.1, 3.1.3.2 | contig00002_170 or contig00015_75 | -
Dihydroxyacetone phosphotransferase | Dihydroxyacetone + Phosphoenolpyruvate -> Dihydroxyacetone phosphate + Pyruvate | cytosol | 2.7.1.121 | contig00004_306 | -
L-fuculose 1-phosphate aldolase | L-Fuculose 1-phosphate <-> Dihydroxyacetone phosphate + L-Lactaldehyde | cytosol | 4.1.2.17 | contig00009_45 | -
Lactaldehyde dehydrogenase | H2O + L-Lactaldehyde + NAD+ -> 2 H+ + L-Lactate + NADH | cytosol | 1.2.1.22 | contig00007_149 | -
Lacaldehyde reductase (S-propane-1,2-diol forming) | H+ + L-Lactaldehyde + NADH <-> (S)-Propane-1,2-diol + NAD+ | cytosol | 1.1.1.77 | contig00001_1014 | -
Propanediol dehydratase | (S)-Propane-1,2-diol -> H2O + Propanal | cytosol | 4.2.1.28 | - | -
Methylisocitrate lyase | Methylisocitrate <-> Pyruvate + Succinate | cytosol | 4.1.3.30 | contig00001_907 | -
Phosphopentomutase 2 (deoxyribose) | 2-Deoxy-D-ribose 1-phosphate <-> 2-Deoxy-D-ribose 5-phosphate | cytosol | 5.4.2.7 | contig00003_378 | -
Fructose-1-phosphate kinase | ATP + D-Fructose 1-phosphate -> ADP + D-Fructose 1,6-bisphosphate + H+ | cytosol | 2.7.1.56 | contig00019_57 | -
A-galactosidase (melibiose) | H2O + Melibiose -> D-Galactose + D-Glucose | cytosol | 3.2.1.22 | contig00003_301 | -
Galactokinase | ATP + D-Galactose <-> ADP + Alpha-D-Galactose 1-phosphate + H+ | cytosol | 2.7.1.6 | - | -
Glycine transaminase | L-Glutamate + Glyoxylate -> 2-Oxoglutarate + Glycine | cytosol | 2.6.1.4, 2.6.1.44 | contig00001_789 | -
3-hydroxyadipyl-CoA dehydrogenase (NAD+) | (3S)-3-Hydroxyadipyl-CoA + NAD+ <-> H+ + NADH + 3-Oxoadipyl-CoA | cytosol | 1.1.1.157, 1.1.1.35 | - | -
Hydroxypyruvate reductase (NADH) | H+ + Hydroxypyruvate + NADH -> (R)-Glycerate + NAD+ | cytosol | 1.1.1.26, 1.1.1.29, 1.1.1.81 | contig00032_9 | -
Tartronate semialdehyde reductase | 2-Hydroxy-3-oxopropanoate + H+ + NADH <-> (R)-Glycerate + NAD+ | cytosol | 1.1.1.60 | contig00001_905 | -
Hydroxypyruvate reductase (NADPH) | H+ + Hydroxypyruvate + NADPH -> (R)-Glycerate + NADP+ | cytosol | 1.1.1.79, 1.1.1.81 | contig00032_9 | -
Acetyl-CoA:hexanoate-CoA transferase | Acetyl-CoA + Hexanoate (n-C6:0) -> Acetate + Hexanoyl-CoA (n-C6:0CoA) | cytosol | 2.8.3.8 | contig00001_950 | -
Myo-Inositol:oxygen oxidoreductase | Myo-Inositol + O2 <-> D-Glucuronate + H2O + H+ | cytosol | 1.13.99.1 | - | -
B-galactosidase | H2O + Lactose -> D-Galactose + D-Glucose | periplasm | 3.2.1.108, 3.2.1.23 | - | -
Maltodextrin glucosidase (maltoheptaose) | H2O + Maltoheptaose -> D-Glucose + Maltohexaose | cytosol | 3.2.1.20 | contig00003_301 or contig00003_302 | -
Methylmalonyl-CoA decarboxylase | H+ + (S)-Methylmalonyl-CoA -> CO2 + Propanoyl-CoA | cytosol | 4.1.1.41, 4.1.1.9 | - | -
2-methylcitrate synthase | H2O + Oxaloacetate + Propanoyl-CoA -> 2-Methylcitrate + CoA + H+ | cytosol | 2.3.3.5 | contig00001_909 | -
Phosphate acetyltransferase | Phosphate + Propanoyl-CoA -> CoA + Propanoyl phosphate | cytosol | 2.3.1.222, 2.3.1.8 | contig00012_24 | -
Propionate kinase | ADP + Propanoyl phosphate <-> ATP + Propionate (n-C3:0) | cytosol | 2.7.2.15 | contig00002_443 | -
Acetate-CoA ligase (ADP-forming) | ATP + CoA + Propionate (n-C3:0) -> ADP + Phosphate + Propanoyl-CoA | cytosol | 6.2.1.13 | contig00001_706 | -
2-Oxobutanoate formate lyase | 2-Oxobutanoate + CoA -> Formate + Propanoyl-CoA | cytosol | 2.3.1.54 | contig00009_145 | -
Phosphofructokinase | ATP + D-Tagatose 6-phosphate -> ADP + H+ + D-Tagatose 1,6-biphosphate | cytosol | 2.7.1.11, 2.7.1.144, 2.7.1.56 | contig00002_405 | -
Phosphomannomutase | D-Mannose 1-phosphate <-> D-Mannose 6-phosphate | cytosol | 5.4.2.8 | contig00032_25 | -
Mannose 6-phosphate phosphatase | H2O + D-Mannose 6-phosphate -> D-Mannose + Phosphate | cytosol | - | contig00003_341 or contig00017_23 | -
Sucrose hydrolyzing enzyme | H2O + Sucrose -> D-Fructose + D-Glucose | cytosol | 2.4.1.10, 2.4.1.4, 2.4.1.9, 3.2.1.10, 3.2.1.20, 3.2.1.26, 3.2.1.48 | contig00003_302 | -
Trehalose-6-phosphate hydrolase | H2O + Alpha,alpha'-Trehalose 6-phosphate -> D-Glucose 6-phosphate + D-Glucose | cytosol | 3.2.1.122, 3.2.1.93 | contig00011_58 | -
UDPglucose 4-epimerase | UDPglucose <-> UDPgalactose | cytosol | 5.1.3.2 | contig00001_687 or contig00005_163 or contig00005_208 or contig00009_141 or contig00012_67 or contig00012_86 or contig00018_33 or contig00019_19 | -
Uridine hydrolase | H2O + Uridine -> D-Ribose + Uracil | cytosol | 3.2.2.3 | contig00001_371 or contig00001_592 | -
Xylose isomerase | D-Xylose <-> D-Xylulose | cytosol | 5.3.1.5 | - | -
Xylulokinase | ATP + D-Xylulose -> ADP + H+ + D-Xylulose 5-phosphate | cytosol | 2.7.1.17 | contig00001_290 | -

Subsystem: Alternate Carbon Metabolism